ModelinRefCondition_thf_c (bgoli/cbmpy-dev): Inorganic Ion Transport and Metabolism
Organism: an organism or community that the file does not name
11 reactions.
The model file names no subsystems; reactions are grouped by the subsystem or pathway that their identifiers have in BiGG, VMH, KEGG or MetaCyc, so a group may be only a fragment of its pathway.

reaction | equation | compartment | EC | gene rule | PMID
iron (II) transport via ABC system (periplasm) | ATP [cytosol] + H2O [cytosol] + Fe2+ [periplasm] -> ADP [cytosol] + H+ [cytosol] + Phosphate [cytosol] + Fe2+ [cytosol] | several | - | - | -
Cobalt (Co+2) ABC transporter (periplasm) | ATP [cytosol] + H2O [cytosol] + Co2+ [cytosol] -> ADP [cytosol] + H+ [cytosol] + Phosphate [cytosol] + Co2+ [periplasm] | several | - | - | -
sulfate transport via ABC system (periplasm) | ATP [cytosol] + H2O [cytosol] + Sulfate [periplasm] -> ADP [cytosol] + H+ [cytosol] + Phosphate [cytosol] + Sulfate [cytosol] | several | 3.6.3.25 | - | -
sodium transport out via proton antiport (cytoplasm to periplasm) | H+ [periplasm] + Sodium [cytosol] <-> H+ [cytosol] + Sodium [periplasm] | several | - | - | -
phosphate transport via ABC system (uptake, periplasm) | ATP [cytosol] + H2O [cytosol] + Phosphate [periplasm] -> ADP [cytosol] + H+ [cytosol] + 2 Phosphate [cytosol] | several | 3.6.3.27 | - | -
ammonia ireversible transport (periplasm) | H+ [periplasm] + Ammonium [periplasm] -> H+ [cytosol] + Ammonium [cytosol] | several | - | - | -
calcium (Ca+2) transport out via proton antiport (periplasm) | H+ [periplasm] + Calcium [cytosol] -> H+ [cytosol] + Calcium [periplasm] | several | - | - | -
magnesium (+2) transport in via P-type Atpase | ATP [cytosol] + H2O [cytosol] + magnesium [periplasm] -> ADP [cytosol] + H+ [cytosol] + Phosphate [cytosol] + magnesium [cytosol] | several | - | - | -
molybdate transport via ABC system (periplasm) | ATP [cytosol] + H2O [cytosol] + Molybdate [periplasm] -> ADP [cytosol] + H+ [cytosol] + Phosphate [cytosol] + Molybdate [cytosol] | several | 3.6.3.29 | - | -
Zinc (Zn+2) ABC transporter (periplasm) | ATP [cytosol] + H2O [cytosol] + Zinc [cytosol] -> ADP [cytosol] + H+ [cytosol] + Phosphate [cytosol] + Zinc [periplasm] | several | 3.6.3.5 | - | -
zinc (Zn+2) transport via ABC system (periplasm) | ATP [cytosol] + H2O [cytosol] + Zinc [periplasm] -> ADP [cytosol] + H+ [cytosol] + Phosphate [cytosol] + Zinc [cytosol] | several | 3.6.3.5 | - | -